Path2Models BMID000000140624: D-Alanine metabolism
Organism: Rickettsia conorii (strain ATCC VR-613 / Malish 7)
2 reactions and 2 genes.
The model assigns no subsystems; reactions are grouped by the KEGG pathway of their KEGG reaction, so a group may be only a fragment of its pathway. Arrows are two-way because the pipeline did not curate directions.

- H(+) + D-alanyl-D-alanine + ADP + phosphate <=> 2 D-alanine zwitterion + ATP in the intracellular. D-alanine:D-alanine ligase (ADP-forming) (EC 6.3.2.4), encoded by RC_RS01700.
- D-alanine zwitterion <=> L-alanine zwitterion in the intracellular. alanine racemase (EC 5.1.1.1), encoded by RC_RS00660.

Genes: RC_RS01700, RC_RS00660